Protein processing in endoplasmic reticulum - Xylella fastidiosa MUL0034
KEGG pathway xfl04141
Organism: Xylella fastidiosa MUL0034 (Prokaryotes > Bacteria > other Gammaproteobacteria > Xylella)
The steps and any description are KEGG's general ones. This genome's genes are matched to them by orthology.
Only part of this genome's gene assignments is listed here.
Class: Genetic Information Processing > Folding, sorting and degradation

## Genes
  P303_10435: heat shock protein 90 [K04079]
